EMBL GEMs Clostridium methylpentosum DSM 5476: Cysteine Metabolism
Organism: Clostridium methylpentosum DSM 5476
14 reactions and 12 genes.
The model file names no subsystems; reactions are grouped by the subsystem or pathway that their identifiers have in BiGG, VMH, KEGG or MetaCyc, so a group may be only a fragment of its pathway.

reaction | equation | compartment | EC | gene rule | PMID
Alanyl aminopeptidase (cys-gly) | Cys-Gly + H2O => L-Cysteine + Glycine | cytosol | 3.4.13.18 | WP_006353848.1 | -
Cysteine synthase  Thiosulfate | O-Acetyl-L-serine + Reduced thioredoxin + Thiosulfate <=> Acetate + L-Cysteine + H+ + Sulfite + Oxidized thioredoxin | cytosol | 2.5.1.47, 2.5.1.49, 4.2.99.8 | WP_006355615.1 | -
Cysteine Desulfhydrase | L-Cysteine + H2O => Hydrogen sulfide + Ammonium + Pyruvate | cytosol | 4.4.1.8 | WP_006356643.1 | -
Cysteine synthase | O-Acetyl-L-serine + Hydrogen sulfide => Acetate + L-Cysteine + H+ | cytosol | 2.5.1.65 | WP_006352938.1 or WP_006353168.1 or WP_006355615.1 | -
Cysteine desulfurase | L-Cysteine => L-Alanine + Sulfur | cytosol | - | WP_006353848.1 | -
Cysteine transaminase | 2-Oxoglutarate + L-Cysteine <=> L-Glutamate + Mercaptopyruvate | cytosol | 2.6.1.3 | WP_006353072.1 | -
Cysteine synthase | O-Acetyl-L-serine + Hydrogen sulfide => Acetate + L-Cysteine | cytosol | 2.5.1.47, 2.5.1.65 | WP_006355615.1 | -
Sulfite reductase  NADPH2 | 5 H+ + 3 NADPH + Sulfite => 3 H2O + Hydrogen sulfide + 3 NADP+ | cytosol | 1.8.1.2 | - | -
Sulfate adenyltransferase | ATP + GTP + H2O + Sulfate => Adenosine 5'-phosphosulfate + GDP + Phosphate + Diphosphate | cytosol | 2.7.7.4 | WP_006354889.1 | -
Adenylyl-sulfate kinase | Adenosine 5'-phosphosulfate + ATP => ADP + H+ + 3'-Phosphoadenylyl sulfate | cytosol | 2.7.1.25 | WP_006353932.1 | -
Phosphoadenylyl-sulfate reductase (thioredoxin) | 3'-Phosphoadenylyl sulfate + Reduced thioredoxin => 2 H+ + Adenosine 3',5'-bisphosphate + Sulfite + Oxidized thioredoxin | cytosol | 1.8.4.8 | WP_006354148.1 or WP_006356294.1 | -
3',5'-bisphosphate nucleotidase | H2O + Adenosine 3',5'-bisphosphate => AMP + Phosphate | cytosol | 3.1.3.7 | - | -
Serine O-acetyltransferase | Acetyl-CoA + L-Serine <=> O-Acetyl-L-serine + CoA | cytosol | 2.3.1.30 | WP_006354288.1 or WP_006354370.1 | -
O-acetyl-L-serine sulfhydrylase | O-Acetyl-L-serine + Thiosulfate => Acetate + S-Sulfo-L-cysteine | cytosol | 2.5.1.47 | WP_006355615.1 | -

Genes: WP_006353932.1, WP_006355615.1, WP_006353848.1, WP_006356643.1, WP_006352938.1, WP_006353168.1, WP_006353072.1, WP_006354148.1, WP_006356294.1, WP_006354889.1, WP_006354288.1, WP_006354370.1